One subsystem of AGORA2 Escherichia coli KTE121, a genome-scale metabolic model of Escherichia coli KTE121, version 2.01: 1157 reactions (part 2 of 6).

- L-alanyl-L-glutamine [extracellular space] ⇌ L-alanyl-L-glutamine [periplasm]. L-alanyl-L-glutamine diffusion extracellular to periplasm, no gene assigned.
- L-alanyl-L-glutamine [periplasm] + ATP [cytosol] + Water [cytosol] → ADP [cytosol] + L-alanyl-L-glutamine [cytosol] + proton [cytosol] + hydrogenphosphate [cytosol]. L-alanyl-L-glutamine transport via ABC system, periplasmatic, no gene assigned.
- L-alanyl-L-glutamate [extracellular space] ⇌ L-alanyl-L-glutamate [periplasm]. L-alanyl-L-glutamate diffusion extracellular to periplasm, no gene assigned.
- L-alanyl-L-glutamate [periplasm] + ATP [cytosol] + Water [cytosol] → ADP [cytosol] + L-alanyl-L-glutamate [cytosol] + proton [cytosol] + hydrogenphosphate [cytosol]. L-alanyl-L-glutamate transport via ABC system, periplasmatic, no gene assigned.
- L-alanylglycine [extracellular space] ⇌ L-alanylglycine [periplasm]. L-alanylglycine diffusion extracellular to periplasm, no gene assigned.
- L-alanylglycine [periplasm] + ATP [cytosol] + Water [cytosol] → ADP [cytosol] + L-alanylglycine [cytosol] + proton [cytosol] + hydrogenphosphate [cytosol]. L-alanylglycine transport via ABC system, periplasmatic, no gene assigned.
- L-alanyl-L-histidine [extracellular space] ⇌ L-alanyl-L-histidine [periplasm]. L-alanyl-L-histidine diffusion extracellular to periplasm, no gene assigned.
- L-alanyl-L-histidine [periplasm] + ATP [cytosol] + Water [cytosol] → ADP [cytosol] + L-alanyl-L-histidine [cytosol] + proton [cytosol] + hydrogenphosphate [cytosol]. L-alanyl-L-histidine transport via ABC system, periplasmatic, no gene assigned.
- L-alanyl-L-leucine [extracellular space] ⇌ L-alanyl-L-leucine [periplasm]. L-alanyl-L-leucine diffusion extracellular to periplasm, no gene assigned.
- L-alanyl-L-leucine [periplasm] + ATP [cytosol] + Water [cytosol] → ADP [cytosol] + L-alanyl-L-leucine [cytosol] + proton [cytosol] + hydrogenphosphate [cytosol]. L-alanyl-L-leucine transport via ABC system, periplasmatic, no gene assigned.
- L-alanyl-L-threonine [extracellular space] ⇌ L-alanyl-L-threonine [periplasm]. L-alanyl-L-threonine diffusion extracellular to periplasm, no gene assigned.
- L-alanyl-L-threonine [periplasm] + ATP [cytosol] + Water [cytosol] → ADP [cytosol] + L-alanyl-L-threonine [cytosol] + proton [cytosol] + hydrogenphosphate [cytosol]. L-alanyl-L-threonine transport via ABC system, periplasmatic, no gene assigned.
- D-alanine [extracellular space] ⇌ D-alanine [periplasm]. D-alanine diffusion extracellular to periplasm, no gene assigned.
- D-alanine [periplasm] + proton [periplasm] ⇌ D-alanine [cytosol] + proton [cytosol]. D-Alanine Transport via Proton Symport, periplasmatic, no gene assigned.
- L-alanine [extracellular space] ⇌ L-alanine [periplasm]. L-alanine diffusion extracellular to periplasm, no gene assigned.
- L-alanine [periplasm] ⇌ L-alanine [cytosol]. Transport of Alanine via Pat4, periplasmatic, no gene assigned.
- L-alanine [periplasm] + proton [periplasm] → L-alanine [cytosol] + proton [cytosol]. L-alanine transport in via proton symport, periplasmatic, no gene assigned.
- Allantoin [extracellular space] ⇌ Allantoin [periplasm]. Allantoin diffusion extracellular to periplasm, no gene assigned.
- Allantoin [periplasm] + proton [periplasm] ⇌ Allantoin [cytosol] + proton [cytosol]. Allatoin transport in via proton symport, periplasmatic, no gene assigned.
- 4-Hydroxyalprazolam Glucuronide [extracellular space] ⇌ 4-Hydroxyalprazolam Glucuronide [periplasm]. 4-Hydroxyalprazolam Glucuronide diffusion extracellular to periplasm, no gene assigned.
- 4-Hydroxyalprazolam Glucuronide [periplasm] + proton [periplasm] → 4-Hydroxyalprazolam Glucuronide [cytosol] + proton [cytosol]. Glucuronate transport in via proton symport 4-Hydroxyalprazolam Glucuronide, periplasmatic, no gene assigned.
- 4-Hydroxyalprazolam [cytosol] → 4-Hydroxyalprazolam [periplasm]. beta-glucuronidase reaction product export 4-Hydroxyalprazolam, periplasmatic, no gene assigned.
- 4-Hydroxyalprazolam [extracellular space] ⇌ 4-Hydroxyalprazolam [periplasm]. 4-Hydroxyalprazolam diffusion extracellular to periplasm, no gene assigned.
- Alpha-Hydroxyalprazolam Glucuronide [extracellular space] ⇌ Alpha-Hydroxyalprazolam Glucuronide [periplasm]. Alpha-Hydroxyalprazolam Glucuronide diffusion extracellular to periplasm, no gene assigned.
- Alpha-Hydroxyalprazolam Glucuronide [periplasm] + proton [periplasm] → Alpha-Hydroxyalprazolam Glucuronide [cytosol] + proton [cytosol]. Glucuronate transport in via proton symport Alpha-Hydroxyalprazolam Glucuronide, periplasmatic, no gene assigned.
- Alpha-Hydroxyalprazolam [cytosol] → Alpha-Hydroxyalprazolam [periplasm]. beta-glucuronidase reaction product export Alpha-Hydroxyalprazolam, periplasmatic, no gene assigned.
- Alpha-Hydroxyalprazolam [extracellular space] ⇌ Alpha-Hydroxyalprazolam [periplasm]. Alpha-Hydroxyalprazolam diffusion extracellular to periplasm, no gene assigned.
- Desmethylalfentanil Glucuronide (AM14 Glucuronide) [extracellular space] ⇌ Desmethylalfentanil Glucuronide (AM14 Glucuronide) [periplasm]. Desmethylalfentanil Glucuronide (AM14 Glucuronide) diffusion extracellular to periplasm, no gene assigned.
- Desmethylalfentanil Glucuronide (AM14 Glucuronide) [periplasm] + proton [periplasm] → Desmethylalfentanil Glucuronide (AM14 Glucuronide) [cytosol] + proton [cytosol]. Glucuronate transport in via proton symport Desmethylalfentanil Glucuronide (AM14 Glucuronide), periplasmatic, no gene assigned.
- Desmethylalfentanil (AM14) [cytosol] → Desmethylalfentanil (AM14) [periplasm]. beta-glucuronidase reaction product export Desmethylalfentanil (AM14), periplasmatic, no gene assigned.
- Desmethylalfentanil (AM14) [extracellular space] ⇌ Desmethylalfentanil (AM14) [periplasm]. Desmethylalfentanil (AM14) diffusion extracellular to periplasm, no gene assigned.
- AM1c (cyclosporine) [cytosol] → AM1c (cyclosporine) [periplasm]. beta-glucuronidase reaction product export AM1c (cyclosporine), periplasmatic, no gene assigned.
- AM1c (cyclosporine) [extracellular space] ⇌ AM1c (cyclosporine) [periplasm]. AM1c (cyclosporine) diffusion extracellular to periplasm, no gene assigned.
- AM1c-glucuronide (cyclosporine) [extracellular space] ⇌ AM1c-glucuronide (cyclosporine) [periplasm]. AM1c-glucuronide (cyclosporine) diffusion extracellular to periplasm, no gene assigned.
- AM1c-glucuronide (cyclosporine) [periplasm] + proton [periplasm] → AM1c-glucuronide (cyclosporine) [cytosol] + proton [cytosol]. Glucuronate transport in via proton symport AM1c-glucuronide (cyclosporine), periplasmatic, no gene assigned.
- N-(4-Hydroxyphenyl)Propanamide Glucuronide (AM5 Glucuronide) [extracellular space] ⇌ N-(4-Hydroxyphenyl)Propanamide Glucuronide (AM5 Glucuronide) [periplasm]. N-(4-Hydroxyphenyl)Propanamide Glucuronide (AM5 Glucuronide) diffusion extracellular to periplasm, no gene assigned.
- N-(4-Hydroxyphenyl)Propanamide Glucuronide (AM5 Glucuronide) [periplasm] + proton [periplasm] → N-(4-Hydroxyphenyl)Propanamide Glucuronide (AM5 Glucuronide) [cytosol] + proton [cytosol]. Glucuronate transport in via proton symport N-(4-Hydroxyphenyl)Propanamide Glucuronide (AM5 Glucuronide), periplasmatic, no gene assigned.
- N-(4-Hydroxyphenyl)Propanamide (AM5) [cytosol] → N-(4-Hydroxyphenyl)Propanamide (AM5) [periplasm]. beta-glucuronidase reaction product export N-(4-Hydroxyphenyl)Propanamide (AM5), periplasmatic, no gene assigned.
- N-(4-Hydroxyphenyl)Propanamide (AM5) [extracellular space] ⇌ N-(4-Hydroxyphenyl)Propanamide (AM5) [periplasm]. N-(4-Hydroxyphenyl)Propanamide (AM5) diffusion extracellular to periplasm, no gene assigned.
- Desmethylnoralfentanil Glucuronide (AM6 Glucuronide) [extracellular space] ⇌ Desmethylnoralfentanil Glucuronide (AM6 Glucuronide) [periplasm]. Desmethylnoralfentanil Glucuronide (AM6 Glucuronide) diffusion extracellular to periplasm, no gene assigned.
- Desmethylnoralfentanil Glucuronide (AM6 Glucuronide) [periplasm] + proton [periplasm] → Desmethylnoralfentanil Glucuronide (AM6 Glucuronide) [cytosol] + proton [cytosol]. Glucuronate transport in via proton symport Desmethylnoralfentanil Glucuronide (AM6 Glucuronide), periplasmatic, no gene assigned.
- Desmethylnoralfentanil (AM6) [cytosol] → Desmethylnoralfentanil (AM6) [periplasm]. beta-glucuronidase reaction product export Desmethylnoralfentanil (AM6), periplasmatic, no gene assigned.
- Desmethylnoralfentanil (AM6) [extracellular space] ⇌ Desmethylnoralfentanil (AM6) [periplasm]. Desmethylnoralfentanil (AM6) diffusion extracellular to periplasm, no gene assigned.
- Carboxylamiodarone Glucuronide (M19) [extracellular space] ⇌ Carboxylamiodarone Glucuronide (M19) [periplasm]. Carboxylamiodarone Glucuronide (M19) diffusion extracellular to periplasm, no gene assigned.
- Carboxylamiodarone Glucuronide (M19) [periplasm] + proton [periplasm] → Carboxylamiodarone Glucuronide (M19) [cytosol] + proton [cytosol]. Glucuronate transport in via proton symport Carboxylamiodarone Glucuronide (M19), periplasmatic, no gene assigned.
- Carboxylamiodarone (M12) [cytosol] → Carboxylamiodarone (M12) [periplasm]. beta-glucuronidase reaction product export Carboxylamiodarone (M12), periplasmatic, no gene assigned.
- Carboxylamiodarone (M12) [extracellular space] ⇌ Carboxylamiodarone (M12) [periplasm]. Carboxylamiodarone (M12) diffusion extracellular to periplasm, no gene assigned.
- Amiodarone Glucuronide (M16) [extracellular space] ⇌ Amiodarone Glucuronide (M16) [periplasm]. Amiodarone Glucuronide (M16) diffusion extracellular to periplasm, no gene assigned.
- Amiodarone Glucuronide (M16) [periplasm] + proton [periplasm] → Amiodarone Glucuronide (M16) [cytosol] + proton [cytosol]. Glucuronate transport in via proton symport Amiodarone Glucuronide (M16), periplasmatic, no gene assigned.
- Amiodarone [cytosol] → Amiodarone [periplasm]. beta-glucuronidase reaction product export Amiodarone, periplasmatic, no gene assigned.
- Amiodarone [extracellular space] ⇌ Amiodarone [periplasm]. Amiodarone diffusion extracellular to periplasm, no gene assigned.
- Amantadine M6 Glucuronide [extracellular space] ⇌ Amantadine M6 Glucuronide [periplasm]. Amantadine M6 Glucuronide diffusion extracellular to periplasm, no gene assigned.
- Amantadine M6 Glucuronide [periplasm] + proton [periplasm] → Amantadine M6 Glucuronide [cytosol] + proton [cytosol]. Glucuronate transport in via proton symport Amantadine M6 Glucuronide, periplasmatic, no gene assigned.
- Oxidation Product Of M3 M6 [cytosol] → Oxidation Product Of M3 M6 [periplasm]. beta-glucuronidase reaction product export Oxidation Product Of M3 M6, periplasmatic, no gene assigned.
- Oxidation Product Of M3 M6 [extracellular space] ⇌ Oxidation Product Of M3 M6 [periplasm]. Oxidation Product Of M3 M6 diffusion extracellular to periplasm, no gene assigned.
- 4-Aminobenzoylglycine Glucuronide [extracellular space] ⇌ 4-Aminobenzoylglycine Glucuronide [periplasm]. 4-Aminobenzoylglycine Glucuronide diffusion extracellular to periplasm, no gene assigned.
- 4-Aminobenzoylglycine Glucuronide [periplasm] + proton [periplasm] → 4-Aminobenzoylglycine Glucuronide [cytosol] + proton [cytosol]. Glucuronate transport in via proton symport 4-Aminobenzoylglycine Glucuronide, periplasmatic, no gene assigned.
- 4-Aminobenzoylglycine [cytosol] → 4-Aminobenzoylglycine [periplasm]. beta-glucuronidase reaction product export 4-Aminobenzoylglycine, periplasmatic, no gene assigned.
- 4-Aminobenzoylglycine [extracellular space] ⇌ 4-Aminobenzoylglycine [periplasm]. 4-Aminobenzoylglycine diffusion extracellular to periplasm, no gene assigned.
- 7-Amino Nitrozepam [extracellular space] ⇌ 7-Amino Nitrozepam [periplasm]. 7-Amino Nitrozepam diffusion extracellular to periplasm, no gene assigned.
- L-arabinose [extracellular space] ⇌ L-arabinose [periplasm]. L-arabinose diffusion extracellular to periplasm, no gene assigned.
- L-arabinose [periplasm] + ATP [cytosol] + Water [cytosol] → ADP [cytosol] + L-arabinose [cytosol] + proton [cytosol] + hydrogenphosphate [cytosol]. L-arabinose transport via ABC system, periplasmatic (EC 3.6.3.17), no gene assigned.
- Arbutin [extracellular space] ⇌ Arbutin [periplasm]. Arbutin diffusion extracellular to periplasm, no gene assigned.
- Arbutin [periplasm] + Phosphoenolpyruvate [cytosol] → Arbutin 6-phosphate [cytosol] + Pyruvate [cytosol]. arbutin transport via PEP:Pyr PTS, periplasmatic, no gene assigned.
- L-arginine [extracellular space] ⇌ L-arginine [periplasm]. L-arginine diffusion extracellular to periplasm, no gene assigned.
- L-arginine [periplasm] + Ornithine [cytosol] ⇌ L-arginine [cytosol] + Ornithine [periplasm]. Y+Lat2 Utilized Transport, periplasmatic, no gene assigned.
- ATP [cytosol] + Water [cytosol] + Ornithine [periplasm] → ADP [cytosol] + proton [cytosol] + Ornithine [cytosol] + hydrogenphosphate [cytosol]. ornithine transport via ABC system, periplasmatic (EC 3.6.3.21), no gene assigned.
- Ornithine [cytosol] + Putrescine [periplasm] ⇌ Ornithine [periplasm] + Putrescine [cytosol]. putrescine/ornithine antiporter, periplasmatic, no gene assigned.
- Ornithine [extracellular space] ⇌ Ornithine [periplasm]. Ornithine diffusion extracellular to periplasm, no gene assigned.
- Putrescine [cytosol] → Putrescine [periplasm]. putrescine excretion (cytosol to extracellular), periplasmatic, no gene assigned.
- ATP [cytosol] + Water [cytosol] + Putrescine [periplasm] → ADP [cytosol] + proton [cytosol] + hydrogenphosphate [cytosol] + Putrescine [cytosol]. Putrescine-ABC transport, periplasmatic (EC 3.6.3.31), no gene assigned.
- proton [periplasm] + Putrescine [periplasm] → proton [cytosol] + Putrescine [cytosol]. putrescine transport in via proton symport, periplasmatic, no gene assigned.
- Putrescine [extracellular space] ⇌ Putrescine [periplasm]. Putrescine diffusion extracellular to periplasm, no gene assigned.
- L-asparagine [extracellular space] ⇌ L-asparagine [periplasm]. L-asparagine diffusion extracellular to periplasm, no gene assigned.
- L-asparagine [periplasm] + proton [periplasm] ⇌ L-asparagine [cytosol] + proton [cytosol]. L-asparagine reversible transport via proton symport, periplasmatic, no gene assigned.
- arsenite [extracellular space] ⇌ arsenite [periplasm]. arsenite diffusion extracellular to periplasm, no gene assigned.
- arsenite [periplasm] ⇌ arsenite [cytosol]. arsenite transport via diffusion, periplasmatic, no gene assigned.
- arsenate [extracellular space] ⇌ arsenate [periplasm]. arsenate diffusion extracellular to periplasm, no gene assigned.
- arsenate [periplasm] ⇌ arsenate [cytosol]. Arsenate transport via permease, periplasmatic, no gene assigned.
- L-aspartate [extracellular space] ⇌ L-aspartate [periplasm]. L-aspartate diffusion extracellular to periplasm, no gene assigned.
- L-aspartate [periplasm] + ATP [cytosol] + Water [cytosol] → ADP [cytosol] + L-aspartate [cytosol] + proton [cytosol] + hydrogenphosphate [cytosol]. L-aspartate transport via ABC system, periplasmatic (EC 3.6.3.21), no gene assigned.
- L-aspartate [periplasm] + 2 proton [periplasm] → L-aspartate [cytosol] + 2 proton [cytosol]. Aspartate transport via proton symport (2 H) irreversible, periplasmatic, no gene assigned.
- L-aspartate [periplasm] + 3 proton [periplasm] → L-aspartate [cytosol] + 3 proton [cytosol]. L-asparate transport via proton symport (3 H), periplasmatic, no gene assigned.
- atorvastatin-acid [cytosol] → atorvastatin-acid [periplasm]. beta-glucuronidase reaction product export atorvastatin-acid, periplasmatic, no gene assigned.
- atorvastatin-acid [extracellular space] ⇌ atorvastatin-acid [periplasm]. atorvastatin-acid diffusion extracellular to periplasm, no gene assigned.
- atorvastatin-acyl-glucuronide / G2 [extracellular space] ⇌ atorvastatin-acyl-glucuronide / G2 [periplasm]. atorvastatin-acyl-glucuronide / G2 diffusion extracellular to periplasm, no gene assigned.
- atorvastatin-acyl-glucuronide / G2 [periplasm] + proton [periplasm] → atorvastatin-acyl-glucuronide / G2 [cytosol] + proton [cytosol]. Glucuronate transport in via proton symport atorvastatin-acyl-glucuronide / G2, periplasmatic, no gene assigned.
- atorvastatin-ether-glucuronide -G1 [extracellular space] ⇌ atorvastatin-ether-glucuronide -G1 [periplasm]. atorvastatin-ether-glucuronide -G1 diffusion extracellular to periplasm, no gene assigned.
- atorvastatin-ether-glucuronide -G1 [periplasm] + proton [periplasm] → atorvastatin-ether-glucuronide -G1 [cytosol] + proton [cytosol]. Glucuronate transport in via proton symport atorvastatin-ether-glucuronide -G1, periplasmatic, no gene assigned.
- atorvastatin-lactone-ether-glucuronide / G3 [extracellular space] ⇌ atorvastatin-lactone-ether-glucuronide / G3 [periplasm]. atorvastatin-lactone-ether-glucuronide / G3 diffusion extracellular to periplasm, no gene assigned.
- atorvastatin-lactone-ether-glucuronide / G3 [periplasm] + proton [periplasm] → atorvastatin-lactone-ether-glucuronide / G3 [cytosol] + proton [cytosol]. Glucuronate transport in via proton symport atorvastatin-lactone-ether-glucuronide / G3, periplasmatic, no gene assigned.
- atorvastatin-lactone [cytosol] → atorvastatin-lactone [periplasm]. beta-glucuronidase reaction product export atorvastatin-lactone, periplasmatic, no gene assigned.
- atorvastatin-lactone [extracellular space] ⇌ atorvastatin-lactone [periplasm]. atorvastatin-lactone diffusion extracellular to periplasm, no gene assigned.
- Bis-(P-Hydroxy-Phenyl)-Pyridyl-2-Methane Glucuronide [extracellular space] ⇌ Bis-(P-Hydroxy-Phenyl)-Pyridyl-2-Methane Glucuronide [periplasm]. Bis-(P-Hydroxy-Phenyl)-Pyridyl-2-Methane Glucuronide diffusion extracellular to periplasm, no gene assigned.
- Bis-(P-Hydroxy-Phenyl)-Pyridyl-2-Methane Glucuronide [periplasm] + proton [periplasm] → Bis-(P-Hydroxy-Phenyl)-Pyridyl-2-Methane Glucuronide [cytosol] + proton [cytosol]. Glucuronate transport in via proton symport Bis-(P-Hydroxy-Phenyl)-Pyridyl-2-Methane Glucuronide, periplasmatic, no gene assigned.
- (Bis-(P-Hydroxyphenyl)-Pyridyl-2-Methane [cytosol] → (Bis-(P-Hydroxyphenyl)-Pyridyl-2-Methane [periplasm]. beta-glucuronidase reaction product export (Bis-(P-Hydroxyphenyl)-Pyridyl-2-Methane, periplasmatic, no gene assigned.
- (Bis-(P-Hydroxyphenyl)-Pyridyl-2-Methane [extracellular space] ⇌ (Bis-(P-Hydroxyphenyl)-Pyridyl-2-Methane [periplasm]. (Bis-(P-Hydroxyphenyl)-Pyridyl-2-Methane diffusion extracellular to periplasm, no gene assigned.
- BILR 355 [cytosol] → BILR 355 [periplasm]. beta-glucuronidase reaction product export BILR 355, periplasmatic, no gene assigned.
- BILR 355 [extracellular space] ⇌ BILR 355 [periplasm]. BILR 355 diffusion extracellular to periplasm, no gene assigned.
- BILR M10 [extracellular space] ⇌ BILR M10 [periplasm]. BILR M10 diffusion extracellular to periplasm, no gene assigned.
- BILR M10 [periplasm] + proton [periplasm] → BILR M10 [cytosol] + proton [cytosol]. Glucuronate transport in via proton symport BILR M10, periplasmatic, no gene assigned.
- BILR M12 [extracellular space] ⇌ BILR M12 [periplasm]. BILR M12 diffusion extracellular to periplasm, no gene assigned.
- BILR M12 [periplasm] + proton [periplasm] → BILR M12 [cytosol] + proton [cytosol]. Glucuronate transport in via proton symport BILR M12, periplasmatic, no gene assigned.
- BILR M14 [cytosol] → BILR M14 [periplasm]. beta-glucuronidase reaction product export BILR M14, periplasmatic, no gene assigned.
- BILR M14 [extracellular space] ⇌ BILR M14 [periplasm]. BILR M14 diffusion extracellular to periplasm, no gene assigned.
- BILR M15 [extracellular space] ⇌ BILR M15 [periplasm]. BILR M15 diffusion extracellular to periplasm, no gene assigned.
- BILR M15 [periplasm] + proton [periplasm] → BILR M15 [cytosol] + proton [cytosol]. Glucuronate transport in via proton symport BILR M15, periplasmatic, no gene assigned.
- BILR M16 [extracellular space] ⇌ BILR M16 [periplasm]. BILR M16 diffusion extracellular to periplasm, no gene assigned.
- BILR M16 [periplasm] + proton [periplasm] → BILR M16 [cytosol] + proton [cytosol]. Glucuronate transport in via proton symport BILR M16, periplasmatic, no gene assigned.
- BILR M7 [cytosol] → BILR M7 [periplasm]. beta-glucuronidase reaction product export BILR M7, periplasmatic, no gene assigned.
- BILR M7 [extracellular space] ⇌ BILR M7 [periplasm]. BILR M7 diffusion extracellular to periplasm, no gene assigned.
- Bosentan Glucuronide [extracellular space] ⇌ Bosentan Glucuronide [periplasm]. Bosentan Glucuronide diffusion extracellular to periplasm, no gene assigned.
- Bosentan Glucuronide [periplasm] + proton [periplasm] → Bosentan Glucuronide [cytosol] + proton [cytosol]. Glucuronate transport in via proton symport Bosentan Glucuronide, periplasmatic, no gene assigned.
- Bosentan [cytosol] → Bosentan [periplasm]. beta-glucuronidase reaction product export Bosentan, periplasmatic, no gene assigned.
- Bosentan [extracellular space] ⇌ Bosentan [periplasm]. Bosentan diffusion extracellular to periplasm, no gene assigned.
- Biotin [extracellular space] ⇌ Biotin [periplasm]. Biotin diffusion extracellular to periplasm, no gene assigned.
- Biotin [periplasm] ⇌ Biotin [cytosol]. Biotin uptake via permease (reversible), periplasmatic, no gene assigned.
- butanesulfonate [extracellular space] ⇌ butanesulfonate [periplasm]. butanesulfonate diffusion extracellular to periplasm, no gene assigned.
- ATP [cytosol] + butanesulfonate [periplasm] + Water [cytosol] → ADP [cytosol] + butanesulfonate [cytosol] + proton [cytosol] + hydrogenphosphate [cytosol]. butanesulfonate transport via ABC system, periplasmatic, no gene assigned.
- Butyrate [extracellular space] ⇌ Butyrate [periplasm]. butyrate diffusion extracellular to periplasm, no gene assigned.
- Butyrate [periplasm] + proton [periplasm] ⇌ Butyrate [cytosol] + proton [cytosol]. Butyrate Transport via Proton Symport, Reversible, periplasmatic, no gene assigned.
- Benzamide [periplasm] + proton [periplasm] ⇌ Benzamide [cytosol] + proton [cytosol]. Benzamide transport via proton symport, periplasm, no gene assigned.
- Benzoic Acid Glucuronide [extracellular space] ⇌ Benzoic Acid Glucuronide [periplasm]. Benzoic Acid Glucuronide diffusion extracellular to periplasm, no gene assigned.
- Benzoic Acid Glucuronide [periplasm] + proton [periplasm] → Benzoic Acid Glucuronide [cytosol] + proton [cytosol]. Glucuronate transport in via proton symport Benzoic Acid Glucuronide, periplasmatic, no gene assigned.
- benzoate [cytosol] → benzoate [periplasm]. beta-glucuronidase reaction product export Benzoate, periplasmatic, no gene assigned.
- benzoate [extracellular space] ⇌ benzoate [periplasm]. benzoate diffusion extracellular to periplasm, no gene assigned.
- chenodeoxycholate [extracellular space] ⇌ chenodeoxycholate [periplasm]. chenodeoxycholate diffusion extracellular to periplasm, no gene assigned.
- chenodeoxycholate [periplasm] + proton [periplasm] ⇌ chenodeoxycholate [cytosol] + proton [cytosol]. Bile acid transport, chenodeoxycholate, periplasmatic, no gene assigned.
- calcium(2+) [extracellular space] ⇌ calcium(2+) [periplasm]. calcium(2+) diffusion extracellular to periplasm (EC 3.6.3.8), no gene assigned.
- calcium(2+) [periplasm] + proton [cytosol] → calcium(2+) [cytosol] + proton [periplasm]. Calcium transport via proton antiport, irreversible, periplasmatic, no gene assigned.
- S-carboxy ibuprofen glucuronide [extracellular space] ⇌ S-carboxy ibuprofen glucuronide [periplasm]. S-carboxy ibuprofen glucuronide diffusion extracellular to periplasm, no gene assigned.
- S-carboxy ibuprofen glucuronide [periplasm] + proton [periplasm] → S-carboxy ibuprofen glucuronide [cytosol] + proton [cytosol]. Glucuronate transport in via proton symport (in),S-carboxy ibuprofen glucuronide, periplasmatic, no gene assigned.
- S-carboxy ibuprofen [cytosol] → S-carboxy ibuprofen [periplasm]. beta-glucuronidase reaction product export,S-carboxy ibuprofen, periplasmatic, no gene assigned.
- S-carboxy ibuprofen [extracellular space] ⇌ S-carboxy ibuprofen [periplasm]. S-carboxy ibuprofen diffusion extracellular to periplasm, no gene assigned.
- Cob(I)alamin [extracellular space] ⇌ Cob(I)alamin [periplasm]. Cob(I)alamin diffusion extracellular to periplasm, no gene assigned.
- ATP [cytosol] + Cob(I)alamin [periplasm] + Water [cytosol] → ADP [cytosol] + Cob(I)alamin [cytosol] + proton [cytosol] + hydrogenphosphate [cytosol]. Cob(1)alamin transport via ABC system, periplasmatic (EC 3.6.3.33), no gene assigned.
- Cob(I)alamin [cytosol] → Cob(I)alamin [periplasm]. Cobalamin secretion, periplasmatic, no gene assigned.
- Cob(II)alamin [extracellular space] ⇌ Cob(II)alamin [periplasm]. Cob(II)alamin diffusion extracellular to periplasm, no gene assigned.
- ATP [cytosol] + Cob(II)alamin [periplasm] + Water [cytosol] → ADP [cytosol] + Cob(II)alamin [cytosol] + proton [cytosol] + hydrogenphosphate [cytosol]. Cob(II)alamin transport via ABC system, periplasmatic, no gene assigned.
- Carbamazepine Glucuronide [extracellular space] ⇌ Carbamazepine Glucuronide [periplasm]. Carbamazepine Glucuronide diffusion extracellular to periplasm, no gene assigned.
- Carbamazepine Glucuronide [periplasm] + proton [periplasm] → Carbamazepine Glucuronide [cytosol] + proton [cytosol]. Glucuronate transport in via proton symport Carbamazepine Glucuronide, periplasmatic, no gene assigned.
- Carbamazepine [cytosol] → Carbamazepine [periplasm]. beta-glucuronidase reaction product export Carbamazepine, periplasmatic, no gene assigned.
- Carbamazepine [extracellular space] ⇌ Carbamazepine [periplasm]. Carbamazepine diffusion extracellular to periplasm, no gene assigned.
- ATP [cytosol] + Cadmium [cytosol] + Water [cytosol] → ADP [cytosol] + Cadmium [periplasm] + proton [cytosol] + hydrogenphosphate [cytosol]. cadmium transport out via ABC system, periplasmatic, no gene assigned.
- Cadmium [extracellular space] ⇌ Cadmium [periplasm]. Cadmium diffusion extracellular to periplasm, no gene assigned.
- CD6168 Glucuronide [extracellular space] ⇌ CD6168 Glucuronide [periplasm]. CD6168 Glucuronide diffusion extracellular to periplasm, no gene assigned.
- CD6168 Glucuronide [periplasm] + proton [periplasm] → CD6168 Glucuronide [cytosol] + proton [cytosol]. Glucuronate transport in via proton symport CD6168 Glucuronide, periplasmatic, no gene assigned.
- CD6168 [cytosol] → CD6168 [periplasm]. beta-glucuronidase reaction product export CD6168, periplasmatic, no gene assigned.
- CD6168 [extracellular space] ⇌ CD6168 [periplasm]. CD6168 diffusion extracellular to periplasm, no gene assigned.
- cellobiose [extracellular space] ⇌ cellobiose [periplasm]. cellobiose diffusion extracellular to periplasm, no gene assigned.
- cellobiose [periplasm] + Phosphoenolpyruvate [cytosol] → 6-Phospho-beta-D-glucosyl-(1,4)-D-glucose [cytosol] + Pyruvate [cytosol]. cellobiose transport via PEPPyr PTS, periplasmatic, no gene assigned.
- L-cysteinylglycine [extracellular space] ⇌ L-cysteinylglycine [periplasm]. L-cysteinylglycine diffusion extracellular to periplasm, no gene assigned.
- ATP [cytosol] + L-cysteinylglycine [periplasm] + Water [cytosol] → ADP [cytosol] + L-cysteinylglycine [cytosol] + proton [cytosol] + hydrogenphosphate [cytosol]. L-cysteinylglycine transport via ABC system, periplasmatic, no gene assigned.
- Chloramphenicol 3-Glucuronide [extracellular space] ⇌ Chloramphenicol 3-Glucuronide [periplasm]. Chloramphenicol 3-Glucuronide diffusion extracellular to periplasm, no gene assigned.
- Chloramphenicol 3-Glucuronide [periplasm] + proton [periplasm] → Chloramphenicol 3-Glucuronide [cytosol] + proton [cytosol]. Glucuronate transport in via proton symport Chloramphenicol 3-Glucuronide, periplasmatic, no gene assigned.
- Chloramphenicol [cytosol] → Chloramphenicol [periplasm]. beta-glucuronidase reaction product export Chloramphenicol, periplasmatic, no gene assigned.
- Chloramphenicol [extracellular space] ⇌ Chloramphenicol [periplasm]. Chloramphenicol diffusion extracellular to periplasm, no gene assigned.
- Cholate [extracellular space] ⇌ Cholate [periplasm]. Cholate diffusion extracellular to periplasm, no gene assigned.
- Cholate [periplasm] + proton [periplasm] ⇌ Cholate [cytosol] + proton [cytosol]. Bile acid transport, cholate, periplasmatic, no gene assigned.
- Choline [extracellular space] ⇌ Choline [periplasm]. Choline diffusion extracellular to periplasm, no gene assigned.
- Choline [periplasm] + proton [periplasm] ⇌ Choline [cytosol] + proton [cytosol]. choline transport via proton symport, reversible, periplasmatic, no gene assigned.
- Citrate [extracellular space] ⇌ Citrate [periplasm]. Citrate diffusion extracellular to periplasm, no gene assigned.
- Citrate [periplasm] + Succinate [cytosol] ⇌ Citrate [cytosol] + Succinate [periplasm]. Citrate transport via succinate antiport, periplasmatic, no gene assigned.
- 2 proton [periplasm] + Succinate [periplasm] → 2 proton [cytosol] + Succinate [cytosol]. succinate transport via proton symport (2 H), periplasmatic, no gene assigned.
- Succinate [cytosol] ⇌ Succinate [periplasm]. Succinate transport via diffusion, periplasmatic, no gene assigned.
- 3 proton [periplasm] + Succinate [periplasm] → 3 proton [cytosol] + Succinate [cytosol]. Succintate transport via proton symport (3 H), periplasmatic, no gene assigned.
- Succinate [extracellular space] ⇌ Succinate [periplasm]. Succinate diffusion extracellular to periplasm, no gene assigned.
- Carboxycelecoxib Glucuronide [extracellular space] ⇌ Carboxycelecoxib Glucuronide [periplasm]. Carboxycelecoxib Glucuronide diffusion extracellular to periplasm, no gene assigned.
- Carboxycelecoxib Glucuronide [periplasm] + proton [periplasm] → Carboxycelecoxib Glucuronide [cytosol] + proton [cytosol]. Glucuronate transport in via proton symport Carboxycelecoxib Glucuronide, periplasmatic, no gene assigned.
- Carboxycelecoxib [cytosol] → Carboxycelecoxib [periplasm]. beta-glucuronidase reaction product export Carboxycelecoxib, periplasmatic, no gene assigned.
- Carboxycelecoxib [extracellular space] ⇌ Carboxycelecoxib [periplasm]. Carboxycelecoxib diffusion extracellular to periplasm, no gene assigned.
- Celecoxib Glucuronide [extracellular space] ⇌ Celecoxib Glucuronide [periplasm]. Celecoxib Glucuronide diffusion extracellular to periplasm, no gene assigned.
- Celecoxib Glucuronide [periplasm] + proton [periplasm] → Celecoxib Glucuronide [cytosol] + proton [cytosol]. Glucuronate transport in via proton symport Celecoxib Glucuronide, periplasmatic, no gene assigned.
- Celecoxib [cytosol] → Celecoxib [periplasm]. beta-glucuronidase reaction product export Celecoxib, periplasmatic, no gene assigned.
- Celecoxib [extracellular space] ⇌ Celecoxib [periplasm]. Celecoxib diffusion extracellular to periplasm, no gene assigned.
- Clopidogrel Carboxylic Acid [cytosol] → Clopidogrel Carboxylic Acid [periplasm]. beta-glucuronidase reaction product export Clopidogrel Carboxylic Acid, periplasmatic, no gene assigned.
- Clopidogrel Carboxylic Acid [extracellular space] ⇌ Clopidogrel Carboxylic Acid [periplasm]. Clopidogrel Carboxylic Acid diffusion extracellular to periplasm, no gene assigned.
- Clopidogrel Acyl-Beta-D-Glucuronide [extracellular space] ⇌ Clopidogrel Acyl-Beta-D-Glucuronide [periplasm]. Clopidogrel Acyl-Beta-D-Glucuronide diffusion extracellular to periplasm, no gene assigned.
- Clopidogrel Acyl-Beta-D-Glucuronide [periplasm] + proton [periplasm] → Clopidogrel Acyl-Beta-D-Glucuronide [cytosol] + proton [cytosol]. Glucuronate transport in via proton symport Clopidogrel Acyl-Beta-D-Glucuronide, periplasmatic, no gene assigned.
- Chloride [extracellular space] ⇌ Chloride [periplasm]. Chloride diffusion extracellular to periplasm, no gene assigned.
- Chloride [periplasm] ⇌ Chloride [cytosol]. Major Facilitator(MFS) TCDB:2.A.1.14.6, periplasmatic, no gene assigned.
- Carbon dioxide [extracellular space] ⇌ Carbon dioxide [periplasm]. carbon dioxide diffusion extracellular to periplasm, no gene assigned.
- Carbon dioxide [periplasm] ⇌ Carbon dioxide [cytosol]. CO2 Transporter via Diffusion, periplasmatic, no gene assigned.
- Co2+ [extracellular space] ⇌ Co2+ [periplasm]. Co2+ diffusion extracellular to periplasm, no gene assigned.
- Co2+ [cytosol] ⇌ Co2+ [periplasm]. cobalt transport in/out via permease (no H+), periplasmatic, no gene assigned.
- L-Carnitine [extracellular space] ⇌ L-Carnitine [periplasm]. L-Carnitine diffusion extracellular to periplasm, no gene assigned.
- L-Carnitine [periplasm] + gamma-butyrobetaine [cytosol] ⇌ L-Carnitine [cytosol] + gamma-butyrobetaine [periplasm]. Carnitine/butyrobetaine antiporter, periplasmatic, no gene assigned.
- gamma-butyrobetaine [extracellular space] ⇌ gamma-butyrobetaine [periplasm]. gamma-butyrobetaine diffusion extracellular to periplasm, no gene assigned.
- cerivastatin-M1 [cytosol] → cerivastatin-M1 [periplasm]. beta-glucuronidase reaction product export cerivastatin-M1, periplasmatic, no gene assigned.
- cerivastatin-M1 [extracellular space] ⇌ cerivastatin-M1 [periplasm]. cerivastatin-M1 diffusion extracellular to periplasm, no gene assigned.
- cerivastatin-M23 [cytosol] → cerivastatin-M23 [periplasm]. beta-glucuronidase reaction product export cerivastatin-M23, periplasmatic, no gene assigned.
- cerivastatin-M23 [extracellular space] ⇌ cerivastatin-M23 [periplasm]. cerivastatin-M23 diffusion extracellular to periplasm, no gene assigned.
- cytosine [extracellular space] ⇌ cytosine [periplasm]. cytosine diffusion extracellular to periplasm, no gene assigned.
- cytosine [periplasm] + proton [periplasm] → cytosine [cytosol] + proton [cytosol]. cytosine transport in via proton symport, periplasmatic, no gene assigned.
- crotonobetaine [extracellular space] ⇌ crotonobetaine [periplasm]. crotonobetaine diffusion extracellular to periplasm, no gene assigned.
- crotonobetaine [cytosol] → crotonobetaine [periplasm]. Crotonobetaine transport, periplasmatic, no gene assigned.
- Cu2+ [extracellular space] ⇌ Cu2+ [periplasm]. Cu2+ diffusion extracellular to periplasm, no gene assigned.
- ATP [cytosol] + Cu2+ [periplasm] + Water [cytosol] → ADP [cytosol] + Cu2+ [cytosol] + proton [cytosol] + hydrogenphosphate [cytosol]. Copper transport via ABC system, periplasmatic, no gene assigned.
- ATP [cytosol] + Cu2+ [cytosol] + Water [cytosol] → ADP [cytosol] + Cu2+ [periplasm] + proton [cytosol] + hydrogenphosphate [cytosol]. Copper export via ATPase, periplasmatic, no gene assigned.

Subsystem: Transport, periplasmatic